A KEGG organism pathway
Organism: Arthrobacter sp. PAMC 25486 (Prokaryotes > Bacteria > Actinomycetota > Arthrobacter)
Projected from a reference pathway through KEGG orthologs, so not all of it need apply to this organism.

Reactions:
2,5-Dichloro-carboxymethylenebut-2-en-4-olide => 2,5-Dichloro-4-oxohex-2-enedioate. 2,5-Dichloro-carboxymethylenebut-2-en-4-olide + H2O <=> 2,5-Dichloro-4-oxohex-2-enedioate (R06835, EC 3.1.1.45). Catalysed by carboxymethylenebutenolidase: ART_1973.
cis-2-Chloro-4-carboxymethylenebut-2-en-1,4-olide => 2-Chloromaleylacetate. cis-2-Chloro-4-carboxymethylenebut-2-en-1,4-olide + H2O <=> 2-Chloromaleylacetate (R05511, EC 3.1.1.45). Catalysed by carboxymethylenebutenolidase: ART_1973.
trans-4-Carboxymethylenebut-2-en-4-olide => 2-Maleylacetate. trans-4-Carboxymethylenebut-2-en-4-olide + H2O <=> 2-Maleylacetate (R06838, EC 3.1.1.45). Catalysed by carboxymethylenebutenolidase: ART_1973.
cis-4-Carboxymethylenebut-2-en-4-olide => 2-Maleylacetate. cis-4-Carboxymethylenebut-2-en-4-olide + H2O <=> 2-Maleylacetate (R03893, EC 3.1.1.45). Catalysed by carboxymethylenebutenolidase: ART_1973.
Protoanemonin => cis-Acetylacrylate. Protoanemonin + H2O <=> cis-Acetylacrylate (R05510, EC 3.1.1.45). Catalysed by carboxymethylenebutenolidase: ART_1973.
4-Chlorocatechol => 5-Chloro-2-hydroxymuconic semialdehyde. 4-Chlorocatechol + Oxygen <=> 5-Chloro-2-hydroxymuconic semialdehyde (R05406, EC 1.13.11.2). Catalysed by catechol 2,3-dioxygenase: ART_1171.
2,3,5-Trichlorodienelactone => 2,3,5-Trichloromaleylacetate. 2,3,5-Trichlorodienelactone + H2O <=> 2,3,5-Trichloromaleylacetate (R09136, EC 3.1.1.45). Catalysed by carboxymethylenebutenolidase: ART_1973.

Name of this pathway: Chlorocyclohexane and chlorobenzene degradation - Arthrobacter sp. PAMC 25486
KEGG pathway arm00361
Class: Metabolism > Xenobiotics biodegradation and metabolism
